Cardiolipin Biosynthesis CL(i-12:0/a-21:0/i-14:0/i-14:0) (SMP0050565, PW051473)

Organism: Homo sapiens
Category: Disease

Summary:
Cardiolipin (CL) is an important component of the inner mitochondrial membrane where it constitutes about 20% of the total lipid composition. It is essential for the optimal function of numerous enzymes that are involved in mitochondrial energy metabolism. (Wikipedia) Cardiolipin biosynthesis occurs mainly in the mitochondria, but there also exists an alternative synthesis route for CDP-diacylglycerol that takes place in the endoplasmic reticulum. This second route may supplement this pathway. All membrane-localized enzymes are coloured dark green in the image. First, dihydroxyacetone phosphate (or glycerone phosphate) from glycolysis is used by the cytosolic enzyme glycerol-3-phosphate dehydrogenase [NAD(+)] to synthesize sn-glycerol 3-phosphate. Second, the mitochondrial outer membrane enzyme glycerol-3-phosphate acyltransferase esterifies an acyl-group to the sn-1 position of sn-glycerol 3-phosphate to form 1-acyl-sn-glycerol 3-phosphate (lysophosphatidic acid or LPA). Third, the enzyme 1-acyl-sn-glycerol-3-phosphate acyltransferase converts LPA into phosphatidic acid (PA or 1,2-diacyl-sn-glycerol 3-phosphate) by esterifying an acyl-group to the sn-2 position of the glycerol backbone. PA is then transferred to the inner mitochondrial membrane to continue cardiolipin synthesis. Fourth, magnesium-dependent phosphatidate cytidylyltransferase catalyzes the conversion of PA into CDP-diacylglycerol. Fifth, CDP-diacylglycerol--glycerol-3-phosphate 3-phosphatidyltransferase synthesizes phosphatidylglycerophosphate (PGP). Sixth, phosphatidylglycerophosphatase and protein-tyrosine phosphatase dephosphorylates PGP to form phosphatidylglycerol (PG). Last, cardiolipin synthase catalyzes the synthesis of cardiolipin by transferring a phosphatidyl group from a second CDP-diacylglycerol to PG. It requires a divalent metal cation cofactor. Newly synthesized cardiolipins undergo remodeling, a process carried out by the enzyme tafazzin. A mutated tafazzin gene disrupts this post-synthetic remodeling and causes Barth syndrome (BTHS), an X-linked human disease (PMID: 16973164). BTHS patients seem to lack acyl specificity and consequently, many potential cardiolipin species can exist (PMID: 16226238).

Steps:
1. NADH + Dihydroxyacetone phosphate + Hydrogen Ion => NAD + Glycerol 3-phosphate; catalysed by Glycerol-3-phosphate dehydrogenase [NAD(+)], cytoplasmic (GPD1)
2. Isododecanoyl-CoA + Glycerol 3-phosphate => Coenzyme A + LPA(i-12:0/0:0); catalysed by Glycerol-3-phosphate acyltransferase 1, mitochondrial (GPAM)
3. LPA(i-12:0/0:0) + Anteisoheneicosanoyl-CoA => Coenzyme A + PA(i-12:0/a-21:0); catalysed by 1-acyl-sn-glycerol-3-phosphate acyltransferase epsilon (AGPAT5)
4. Cytidine triphosphate + PA(i-12:0/a-21:0) => CDP-DG(i-12:0/a-21:0) + Pyrophosphate; catalysed by Phosphatidate cytidylyltransferase 2 (CDS2); EC 2.7.7.41
5. CDP-DG(i-12:0/a-21:0) + Glycerol 3-phosphate => Cytidine monophosphate + PGP(i-12:0/a-21:0); catalysed by CDP-diacylglycerol--glycerol-3-phosphate 3-phosphatidyltransferase, mitochondrial (PGS1); EC 2.7.8.5
6. Water + PGP(i-12:0/a-21:0) => Phosphate + PG(i-12:0/a-21:0); catalysed by Phosphatidylglycerophosphatase and protein-tyrosine phosphatase 1 (PTPMT1)
7. CDP-DG(i-14:0/i-14:0) + PG(i-12:0/a-21:0) => Cytidine monophosphate + CL(i-12:0/a-21:0/i-14:0/i-14:0); catalysed by Cardiolipin synthase (CRLS1)

Linked pathways:
Glycolysis via Dihydroxyacetone phosphate

Proteins:
Phosphatidate cytidylyltransferase 2 (CDS2, O95674); Cardiolipin synthase (CRLS1, Q9UJA2); CDP-diacylglycerol--glycerol-3-phosphate 3-phosphatidyltransferase, mitochondrial (PGS1, Q32NB8); Glycerol-3-phosphate acyltransferase 1, mitochondrial (GPAM, Q9HCL2); Glycerol-3-phosphate dehydrogenase [NAD(+)], cytoplasmic (GPD1, P21695); Phosphatidylglycerophosphatase and protein-tyrosine phosphatase 1 (PTPMT1, Q8WUK0); 1-acyl-sn-glycerol-3-phosphate acyltransferase epsilon (AGPAT5, Q9NUQ2)

Metabolites:
Anteisoheneicosanoyl-CoA; CDP-DG(i-12:0/a-21:0); CDP-DG(i-14:0/i-14:0); CL(i-12:0/a-21:0/i-14:0/i-14:0); Coenzyme A; Cytidine monophosphate; Cytidine triphosphate; Dihydroxyacetone phosphate; Glycerol 3-phosphate; Hydrogen Ion; Isododecanoyl-CoA; LPA(i-12:0/0:0); NAD; NADH; PA(i-12:0/a-21:0); PG(i-12:0/a-21:0); PGP(i-12:0/a-21:0); Phosphate; Pyrophosphate; Water

References:
PMID 16678169, PMID 21173190, PMID 22409430, PMID 18238778, PMID 16460752, PMID 24549054, PMID 7772607, PMID 14702039, PMID 17974005